KBase model GCF_000013045.1: Glycerolipid metabolism
Organism: Salinibacter ruber DSM 13855
4 reactions and 9 genes.
The model file names no subsystems; reactions are grouped by the subsystem or pathway that their identifiers have in BiGG, VMH, KEGG or MetaCyc, so a group may be only a fragment of its pathway.

1. glycerol:NAD+ 2-oxidoreductase, EC 1.1.1.6
   NAD + Glycerol ⇌ NADH + H+ + Glycerone  (cytosol)
   Genes: SRU_1614
   KEGG R01034

2. ATP:glycerol 3-phosphotransferase, EC 2.7.1.30
   ATP + Glycerol ⇌ ADP + H+ + Glycerol-3-phosphate  (cytosol)
   Genes: SRU_1471
   KEGG R00847

3. Glycerol:NAD+ oxidoreductase, EC 1.1.1.-, 1.1.1.1, 1.1.1.21
   NAD + Glycerol ⇌ NADH + H+ + D-Glyceraldehyde  (cytosol)
   Genes: SRU_0710 and SRU_1509 and SRU_2306
   KEGG R01036

4. D-Glyceraldehyde:NAD+ oxidoreductase, EC 1.2.1.3
   H2O + NAD + D-Glyceraldehyde → NADH + 2 H+ + Glycerate  (cytosol)
   Genes: SRU_1456 and SRU_1228 and SRU_1782 and SRU_1229
   KEGG R01752